One subsystem of Bacteroides caccae ATCC 43185 (hariszaf/metabolic_toy_model), a genome-scale metabolic model of Bacteroides caccae ATCC 43185: 66 reactions and 33 genes.

reaction | equation | compartment | EC | gene rule | PMID
2,3-Cyclic UMP 3-nucleotidohydrolase | 2,3-cyclic UMP(1-) + Water -> 3-UMP(2-) + proton | cytoplasm | - | 411901.7.peg.1006 or 411901.7.peg.3395 | -
2,3-Cyclic CMP 3-nucleotidohydrolase | 2,3-Cyclic CMP + Water -> 3-cmp + proton | cytoplasm | - | 411901.7.peg.1006 or 411901.7.peg.3395 | -
2,3-Cyclic AMP 3-nucleotidohydrolase | 2,3-Cyclic AMP + Water -> 3-AMP(2-) + proton | cytoplasm | - | 411901.7.peg.1006 or 411901.7.peg.3395 | -
2,3-Cyclic GMP 3-nucleotidohydrolase | 2,3-Cyclic GMP + Water -> 3-GMP + proton | cytoplasm | - | 411901.7.peg.1006 or 411901.7.peg.3395 | -
Adenylate Kinase | AMP + ATP <-> 2 ADP | cytoplasm | 2.7.4.3 | 411901.7.peg.3350 | -
Adentylate Kinase (GTP) | AMP + GTP <-> ADP + GDP | cytoplasm | 2.7.4.10, 2.7.4.4 | 411901.7.peg.3350 | -
ADPribose Diphosphatase | ADPribose + Water -> AMP + 2 proton + alpha-D-Ribose 5-phosphate | cytoplasm | 3.6.1.13 | 411901.7.peg.2892 or 411901.7.peg.3576 | -
Adenylyl-Selenate Kinase | Adenylylselenate + ATP -> 3-Phosphoadenylylselenate + ADP + proton | cytoplasm | 2.7.1.25 | 411901.7.peg.2183 | -
Adenylosuccinate Synthase | L-aspartate(1-) + GTP + IMP -> N6-(1,2-Dicarboxyethyl)-AMP + GDP + 2 proton + hydrogenphosphate | cytoplasm | 6.3.4.4 | 411901.7.peg.3586 | -
AMP nucleosidase | AMP + Water -> Adenine + alpha-D-Ribose 5-phosphate | cytoplasm | 3.2.2.4 | 411901.7.peg.535 | -
Purine-Nucleoside Phosphorylase (Adenosine) | Adenosine + hydrogenphosphate <-> Adenine + alpha-D-Ribose 1-phosphate | cytoplasm | 2.4.2.1 | 411901.7.peg.1889 or 411901.7.peg.3519 | -
Purine-Nucleoside Phosphorylase (Xanthosine) | hydrogenphosphate + xanthosine <-> alpha-D-Ribose 1-phosphate + Xanthine | cytoplasm | 2.4.2.-, 2.4.2.1 | 411901.7.peg.1889 or 411901.7.peg.3519 | -
3, 5-Bisphosphate Nucleotidase | Water + adenosine 3,5-bismonophosphate(4-) -> AMP + hydrogenphosphate | cytoplasm | 3.1.3.7, 3.1.3.97 | 411901.7.peg.2181 | -
ATPcytidine 5-Phosphotransferase | ATP + Cytidine -> ADP + CMP + proton | cytoplasm | 2.7.1.213, 2.7.1.48 | 411901.7.peg.2058 or 411901.7.peg.298 | -
cytidine kinase (GTP) | Cytidine + GTP -> CMP + GDP + proton | cytoplasm | 2.7.1.213, 2.7.1.48 | 411901.7.peg.2058 or 411901.7.peg.298 | -
Cytidylate Kinase (CMP) | ATP + CMP <-> ADP + CDP | cytoplasm | 2.7.4.14, 2.7.4.25 | 411901.7.peg.2935 or 411901.7.peg.2972 | -
adenylate kinase (CTP) | AMP + CTP <-> ADP + CDP | cytoplasm | - | 411901.7.peg.3350 | -
Nucleoside-Diphosphate Kinase (ATP:CDP) | ATP + CDP <-> ADP + CTP | cytoplasm | 2.7.4.6 | 411901.7.peg.3219 | -
ribonucleoside-triphosphate reductase (CTP) | CTP + Reduced thioredoxin -> dCTP + Water + Oxidized thioredoxin | cytoplasm | 1.17.4.2 | 411901.7.peg.3541 | -
adenylate kinase (dCTP) | AMP + dCTP <-> ADP + dCDP | cytoplasm | - | 411901.7.peg.3350 | -
Cytidylate Kinase (dCMP) | ATP + dCMP <-> ADP + dCDP | cytoplasm | 2.7.4.13, 2.7.4.14, 2.7.4.25 | 411901.7.peg.2935 or 411901.7.peg.2972 | -
Nucleoside-Diphosphate Kinase (ATP:dCDP) | ATP + dCDP <-> ADP + dCTP | cytoplasm | 2.7.4.6 | 411901.7.peg.3219 | -
Deoxyguanylate Kinase (dGMP:ATP) | ATP + dGMP <-> ADP + dGDP | cytoplasm | 2.7.4.12, 2.7.4.13, 2.7.4.8 | 411901.7.peg.3565 | -
adenylate kinase (dGTP) | AMP + dGTP <-> ADP + dGDP | cytoplasm | - | 411901.7.peg.3350 | -
Nucleoside-Diphosphate Kinase (ATP:dGDP) | ATP + dGDP <-> ADP + dGTP | cytoplasm | 2.7.4.6 | 411901.7.peg.3219 | -
Nucleoside triphosphate tripolyhydrolase | dGTP + Water -> Deoxyguanosine + triphosphate(5-) | cytoplasm | 3.1.5.1 | 411901.7.peg.1688 or 411901.7.peg.3287 | -
adenylate kinase (Inorganic triphosphate) | AMP + triphosphate(5-) <-> ADP + Diphosphate | cytoplasm | 2.7.4.3 | 411901.7.peg.3350 | -
Deoxyuridine Kinase (ATP:Deoxyuridine) | ATP + Deoxyuridine -> ADP + dUMP + proton | cytoplasm | 2.7.1.145, 2.7.1.21 | 411901.7.peg.2767 | -
Thymidylate Synthase | dUMP + 5,10-Methylenetetrahydrofolate -> 7,8-Dihydrofolate + dTMP | cytoplasm | 2.1.1.45 | 411901.7.peg.2985 | -
DTMP Kinase | ATP + dTMP -> ADP + dTDP | cytoplasm | 2.7.4.12, 2.7.4.13, 2.7.4.9 | - | -
adenylate kinase (dTTP) | AMP + dTTP <-> ADP + dTDP | cytoplasm | - | 411901.7.peg.3350 | -
Nucleoside-Diphosphate Kinase (ATP:dTDP) | ATP + dTDP <-> ADP + dTTP | cytoplasm | 2.7.4.6 | 411901.7.peg.3219 | -
ATP:dUMP Phosphotransferase | ATP + dUMP <-> ADP + dUDP | cytoplasm | - | 411901.7.peg.2793 | -
adenylate kinase (dUTP) | AMP + dUTP <-> ADP + dUDP | cytoplasm | - | 411901.7.peg.3350 | -
Nucleoside-Diphosphate Kinase (ATP:dUDP) | ATP + dUDP <-> ADP + dUTP | cytoplasm | 2.7.4.6 | 411901.7.peg.3219 | -
Deoxyuridine Phosphorylase | Deoxyuridine + hydrogenphosphate <-> 2-Deoxy-D-ribose 1-phosphate + uracil | cytoplasm | 2.4.2.1, 2.4.2.2, 2.4.2.3 | 411901.7.peg.1889 or 411901.7.peg.3519 | -
IMP Dehydrogenase | Water + IMP + Nicotinamide adenine dinucleotide -> proton + Nicotinamide adenine dinucleotide - reduced + Xanthosine 5-phosphate | cytoplasm | 1.1.1.205 | 411901.7.peg.3157 | -
GMP Synthase | ATP + L-glutamine + Water + Xanthosine 5-phosphate -> AMP + L-glutamate(1-) + GMP + 2 proton + Diphosphate | cytoplasm | 6.3.5.2 | 411901.7.peg.1756 or 411901.7.peg.2444 | -
Guanylate Kinase (GMP:ATP) | ATP + GMP <-> ADP + GDP | cytoplasm | 2.7.4.8 | 411901.7.peg.3565 | -
guanylate kinase (GMPdATP) | dATP + GMP <-> dADP + GDP | cytoplasm | 2.7.4.8 | 411901.7.peg.3565 | -
adenylate kinase (dATP) | AMP + dATP <-> ADP + dADP | cytoplasm | - | 411901.7.peg.3350 | -
Nucleoside-Diphosphate Kinase (ATP:dADP) | ATP + dADP <-> ADP + dATP | cytoplasm | 2.7.4.6 | 411901.7.peg.3219 | -
ATP:AMP Phosphotransferase Ec:2.7.4.11 | ATP + dAMP(2-) <-> ADP + dADP | cytoplasm | - | 411901.7.peg.3350 | -
5-Nucleotidase (GMP) | GMP + Water -> Guanosine + hydrogenphosphate | cytoplasm | 3.1.3.5 | 411901.7.peg.1006 or (411901.7.peg.323 and 411901.7.peg.324) | -
Guanosine ribohydrolase | Guanosine + Water -> Guanine + D-ribose | cytoplasm | 3.2.2.1, 3.2.2.8 | 411901.7.peg.71 | -
5-Nucleotidase (XMP) | Water + Xanthosine 5-phosphate -> hydrogenphosphate + xanthosine | cytoplasm | 3.1.3.5 | 411901.7.peg.1006 or (411901.7.peg.323 and 411901.7.peg.324) | -
Xanthosine hydrolase | Water + xanthosine -> D-ribose + Xanthine | cytoplasm | 3.2.2.1 | 411901.7.peg.71 | -
Inosine hydrolase | Water + Inosine -> Hypoxanthine + D-ribose | cytoplasm | 3.2.2.1, 3.2.2.2, 3.2.2.8 | 411901.7.peg.71 | -
Nucleoside-Diphosphate Kinase (ATP:GDP) | ATP + GDP <-> ADP + GTP | cytoplasm | 2.7.4.6 | 411901.7.peg.3219 | -
Nucleoside-Diphosphate Kinase (ATP:UDP) | ATP + UDP <-> ADP + UTP | cytoplasm | 2.7.4.6 | 411901.7.peg.3219 | -
CTP Synthase (NH3) | ATP + Ammonium + UTP -> ADP + CTP + 2 proton + hydrogenphosphate | cytoplasm | 6.3.4.2 | 411901.7.peg.869 | -
UTPcytidine 5-phosphotransferase | Cytidine + UTP -> CMP + proton + UDP | cytoplasm | - | 411901.7.peg.2058 or 411901.7.peg.298 | -
ribonucleoside-triphosphate reductase (UTP) | Reduced thioredoxin + UTP -> dUTP + Water + Oxidized thioredoxin | cytoplasm | 1.17.4.2 | 411901.7.peg.3541 | -
Uridine triphosphate:AMP phosphotransferase | AMP + UTP <-> ADP + UDP | cytoplasm | - | 411901.7.peg.3350 | -
5-Nucleotidase (dAMP) | dAMP(2-) + Water -> 2-deoxyadenosine + hydrogenphosphate | cytoplasm | 3.1.3.5, 3.1.3.89 | 411901.7.peg.1006 or (411901.7.peg.323 and 411901.7.peg.324) | -
5-Nucleotidase (AMP) | AMP + Water -> Adenosine + hydrogenphosphate | cytoplasm | 3.1.3.5 | 411901.7.peg.1006 or (411901.7.peg.323 and 411901.7.peg.324) | -
5-Nucleotidase (dGMP) | dGMP + Water -> Deoxyguanosine + hydrogenphosphate | cytoplasm | 3.1.3.5, 3.1.3.89 | 411901.7.peg.1006 or (411901.7.peg.323 and 411901.7.peg.324) | -
guanosine-3,5-bis(diphosphate) 3-diphosphatase | Water + Guanosine 3,5-bis(diphosphate) -> GDP + Diphosphate | cytoplasm | 3.1.7.2 | 411901.7.peg.1578 | -
ribonucleoside-triphosphate reductase (ATP) | ATP + Reduced thioredoxin -> dATP + Water + Oxidized thioredoxin | cytoplasm | 1.17.4.2 | 411901.7.peg.3541 | -
ribonucleoside-triphosphate reductase (GTP) | GTP + Reduced thioredoxin -> dGTP + Water + Oxidized thioredoxin | cytoplasm | 1.17.4.2 | 411901.7.peg.3541 | -
Sulfate Adenylyltransferase | ATP + proton + sulfate -> 5-adenylyl sulfate(2-) + Diphosphate | cytoplasm | 2.7.7.4 | 411901.7.peg.2184 and 411901.7.peg.2185 | -
Adenylyl-Sulfate Kinase | 5-adenylyl sulfate(2-) + ATP -> ADP + proton + Phosphoadenosine phosphosulfate | cytoplasm | 2.7.1.25 | 411901.7.peg.2183 | -
Thymidine Kinase (ATP:Thymidine) | ATP + Thymidine -> ADP + dTMP + proton | cytoplasm | 2.7.1.145, 2.7.1.21 | 411901.7.peg.2767 | -
UMP Kinase | ATP + UMP <-> ADP + UDP | cytoplasm | 2.7.4.14, 2.7.4.22, 2.7.4.4 | 411901.7.peg.2793 | -
ITPcytidine 5-phosphotransferase | Cytidine + ITP(3-) -> CMP + proton + IDP(3-) | cytoplasm | - | 411901.7.peg.2935 or 411901.7.peg.2972 | -
Nucleoside-Diphosphate Kinase (ATP:IDP) | ATP + IDP(3-) <-> ADP + ITP(3-) | cytoplasm | 2.7.4.6 | 411901.7.peg.3219 | -

Subsystem: Nucleotide interconversion